Biosynthesis of secondary metabolites - Candidatus Parvibacillus calidus
KEGG pathway pcau01110
Organism: Candidatus Parvibacillus calidus (Prokaryotes > Bacteria > Bacteroidota > Parvibacillus)
The steps and any description are KEGG's general ones. This genome's genes are matched to them by orthology.
Only part of this genome's gene assignments is listed here.
Class: Pathway map

## Lysine biosynthesis, DAP aminotransferase pathway, aspartate => lysine (module M00527, complete in this genome)
1) L-Aspartate <=> 4-Phospho-L-aspartate. ATP + L-Aspartate <=> ADP + 4-Phospho-L-aspartate (R00480, EC 2.7.2.4). Catalysed by aspartate kinase: HWD63_07220; bifunctional aspartokinase / homoserine dehydrogenase 1: thrA (HWD63_15515).
2) 4-Phospho-L-aspartate <=> L-Aspartate 4-semialdehyde. Reaction R02291.
3) L-Aspartate 4-semialdehyde <=> (2S,4S)-4-Hydroxy-2,3,4,5-tetrahydrodipicolinate. Reaction R10147.
4) (2S,4S)-4-Hydroxy-2,3,4,5-tetrahydrodipicolinate <=> 2,3,4,5-Tetrahydrodipicolinate. 2,3,4,5-Tetrahydrodipicolinate + NAD+ + H2O <=> (2S,4S)-4-Hydroxy-2,3,4,5-tetrahydrodipicolinate + NADH + H+ (R04198, EC 1.17.1.8). Catalysed by 4-hydroxy-tetrahydrodipicolinate reductase: dapB (HWD63_03625). Alternatively: 2,3,4,5-Tetrahydrodipicolinate + NADP+ + H2O <=> (2S,4S)-4-Hydroxy-2,3,4,5-tetrahydrodipicolinate + NADPH + H+ (R04199, EC 1.17.1.8). Catalysed by 4-hydroxy-tetrahydrodipicolinate reductase: dapB.
5) 2,3,4,5-Tetrahydrodipicolinate <=> LL-2,6-Diaminoheptanedioate. Reaction R07613.
6) LL-2,6-Diaminoheptanedioate <=> meso-2,6-Diaminoheptanedioate. Reaction R02735.
7) meso-2,6-Diaminoheptanedioate <=> L-Lysine. meso-2,6-Diaminoheptanedioate <=> L-Lysine + CO2 (R00451, EC 4.1.1.20). Catalysed by diaminopimelate decarboxylase: lysA (HWD63_15780).

## dTDP-L-Rha biosynthesis, Glc-1P => dTDP-L-Rha (module M00793, complete in this genome)
1) D-Glucose 1-phosphate <=> dTDP-glucose. dTTP + D-Glucose 1-phosphate <=> Diphosphate + dTDP-glucose (R02328, EC 2.7.7.24). Catalysed by glucose-1-phosphate thymidylyltransferase: rfbA (HWD63_02765).
2) dTDP-glucose <=> dTDP-4-oxo-6-deoxy-D-glucose. Reaction R06513.
3) dTDP-4-oxo-6-deoxy-D-glucose <=> dTDP-4-dehydro-beta-L-rhamnose (R06514, EC 5.1.3.13). Catalysed by dTDP-4-dehydrorhamnose 3,5-epimerase: rfbC (HWD63_04785).
4) dTDP-4-dehydro-beta-L-rhamnose <=> dTDP-L-rhamnose. dTDP-L-rhamnose + NADP+ <=> dTDP-4-dehydro-beta-L-rhamnose + NADPH + H+ (R02777, EC 1.1.1.133). Catalysed by dTDP-4-dehydrorhamnose reductase: rfbD (HWD63_04790).

## Glyoxylate cycle (module M00012, partly present)
1) Acetyl-CoA + Oxaloacetate <=> Citrate. Citrate + CoA <=> Acetyl-CoA + H2O + Oxaloacetate (R00351, EC 2.3.3.1). Catalysed by citrate synthase: HWD63_15155.
2) Citrate <=> cis-Aconitate. Citrate <=> cis-Aconitate + H2O (R01325, EC 4.2.1.3). Catalysed by aconitate hydratase A / 2-methylisocitrate dehydratase: acnA (HWD63_09105).
3) cis-Aconitate <=> Isocitrate. Isocitrate <=> cis-Aconitate + H2O (R01900, EC 4.2.1.3). Catalysed by aconitate hydratase A / 2-methylisocitrate dehydratase: acnA.
4) Isocitrate <=> Glyoxylate. Reaction R00479.
5) Acetyl-CoA + Glyoxylate => (S)-Malate. Reaction R00472 or R00473 then R10612.
6) (S)-Malate <=> Oxaloacetate. (S)-Malate + NAD+ <=> Oxaloacetate + NADH + H+ (R00342, EC 1.1.1.37). Catalysed by malate dehydrogenase: mdh (HWD63_06475).

## Threonine biosynthesis, aspartate => homoserine => threonine (module M00018, partly present)
1) L-Aspartate <=> 4-Phospho-L-aspartate. Reaction R00480 (HWD63_07220, thrA), as in step 1 of module M00527.
2) 4-Phospho-L-aspartate <=> L-Aspartate 4-semialdehyde. Reaction R02291.
3) L-Aspartate 4-semialdehyde <=> L-Homoserine. L-Homoserine + NAD+ <=> L-Aspartate 4-semialdehyde + NADH + H+ (R01773, EC 1.1.1.3). Catalysed by bifunctional aspartokinase / homoserine dehydrogenase 1: thrA. Alternatively: L-Homoserine + NADP+ <=> L-Aspartate 4-semialdehyde + NADPH + H+ (R01775, EC 1.1.1.3). Catalysed by bifunctional aspartokinase / homoserine dehydrogenase 1: thrA.
4) L-Homoserine <=> O-Phospho-L-homoserine. Reaction R01771.
5) O-Phospho-L-homoserine <=> L-Threonine. O-Phospho-L-homoserine + H2O <=> L-Threonine + Orthophosphate (R01466, EC 4.2.3.1). Catalysed by threonine synthase: thrC (HWD63_15525).

## C10-C20 isoprenoid biosynthesis, bacteria (module M00364, partly present)
1) Dimethylallyl diphosphate + Isopentenyl diphosphate <=> Geranyl diphosphate. Dimethylallyl diphosphate + Isopentenyl diphosphate <=> Diphosphate + Geranyl diphosphate (R01658, EC 2.5.1.1). Catalysed by geranylgeranyl diphosphate synthase, type II: HWD63_11025.
2) Geranyl diphosphate + Isopentenyl diphosphate <=> trans,trans-Farnesyl diphosphate. Geranyl diphosphate + Isopentenyl diphosphate <=> Diphosphate + trans,trans-Farnesyl diphosphate (R02003, EC 2.5.1.10). Catalysed by geranylgeranyl diphosphate synthase, type II: HWD63_11025.
3) trans,trans-Farnesyl diphosphate + Isopentenyl diphosphate <=> Geranylgeranyl diphosphate. trans,trans-Farnesyl diphosphate + Isopentenyl diphosphate <=> Diphosphate + Geranylgeranyl diphosphate (R02061, EC 2.5.1.29). Catalysed by geranylgeranyl diphosphate synthase, type II: HWD63_11025.

## Further reactions
  3-Oxo-OPC8-CoA <=> OPC6-CoA. OPC6-CoA + Acetyl-CoA <=> CoA + 3-Oxo-OPC8-CoA (R07891, EC 2.3.1.16). Catalysed by acetyl-CoA acyltransferase: HWD63_10950.
  3-Oxo-OPC6-CoA <=> OPC4-CoA. OPC4-CoA + Acetyl-CoA <=> CoA + 3-Oxo-OPC6-CoA (R07895, EC 2.3.1.16). Catalysed by acetyl-CoA acyltransferase: HWD63_10950.
  3-Oxo-OPC4-CoA <=> (+)-7-Isojasmonic acid CoA. (+)-7-Isojasmonic acid CoA + Acetyl-CoA <=> CoA + 3-Oxo-OPC4-CoA (R07899, EC 2.3.1.16). Catalysed by acetyl-CoA acyltransferase: HWD63_10950.
  Acetyl-CoA <=> Acetoacetyl-CoA. 2 Acetyl-CoA <=> CoA + Acetoacetyl-CoA (R00238, EC 2.3.1.16, 2.3.1.9). Catalysed by acetyl-CoA C-acetyltransferase: HWD63_07460; acetyl-CoA acyltransferase: HWD63_10950.
  Isochorismate <=> 2-Succinyl-5-enolpyruvyl-6-hydroxy-3-cyclohexene-1-carboxylate. Isochorismate + 2-Oxoglutarate <=> 2-Succinyl-5-enolpyruvyl-6-hydroxy-3-cyclohexene-1-carboxylate + CO2 (R08165, EC 2.2.1.9). Catalysed by 2-succinyl-5-enolpyruvyl-6-hydroxy-3-cyclohexene-1-carboxylate synthase: menD (HWD63_00455).
  2-Succinylbenzoyl-CoA <=> 1,4-Dihydroxy-2-naphthoyl-CoA. 2-Succinylbenzoyl-CoA <=> 1,4-Dihydroxy-2-naphthoyl-CoA + H2O (R07263, EC 4.1.3.36). Catalysed by naphthoate synthase: HWD63_00450.
  Pyruvate <=> (S)-2-Acetolactate. (S)-2-Acetolactate + CO2 <=> 2 Pyruvate (R00226, EC 2.2.1.6). Catalysed by acetolactate synthase I/II/III large subunit: ilvB (HWD63_12070); acetolactate synthase I/III small subunit: ilvN (HWD63_12065).
  (R)-2,3-Dihydroxy-3-methylbutanoate <=> 3-Methyl-2-oxobutanoic acid. (R)-2,3-Dihydroxy-3-methylbutanoate <=> 3-Methyl-2-oxobutanoic acid + H2O (R04441, EC 4.2.1.9). Catalysed by dihydroxy-acid dehydratase: ilvD (HWD63_12075).
  2-Oxobutanoate <=> (S)-2-Aceto-2-hydroxybutanoate. Pyruvate + 2-Oxobutanoate <=> (S)-2-Aceto-2-hydroxybutanoate + CO2 (R08648, EC 2.2.1.6). Catalysed by acetolactate synthase I/II/III large subunit: ilvB; acetolactate synthase I/III small subunit: ilvN.
  (R)-2,3-Dihydroxy-3-methylpentanoate <=> (S)-3-Methyl-2-oxopentanoic acid. (R)-2,3-Dihydroxy-3-methylpentanoate <=> (S)-3-Methyl-2-oxopentanoic acid + H2O (R05070, EC 4.2.1.9). Catalysed by dihydroxy-acid dehydratase: ilvD.
  3-(Imidazol-4-yl)-2-oxopropyl phosphate <=> L-Histidinol phosphate. L-Histidinol phosphate + 2-Oxoglutarate <=> 3-(Imidazol-4-yl)-2-oxopropyl phosphate + L-Glutamate (R03243, EC 2.6.1.9). Catalysed by histidinol-phosphate aminotransferase: hisC (HWD63_00845).
  Glycine <=> Ammonia. Glycine + Tetrahydrofolate + NAD+ <=> 5,10-Methylenetetrahydrofolate + Ammonia + CO2 + NADH + H+ (R01221, EC 1.4.1.27). Catalysed by glycine cleavage system P protein (glycine dehydrogenase): gcvP (HWD63_09985); dihydrolipoyl dehydrogenase: lpdA (HWD63_01135), lpdA (HWD63_09125); glycine cleavage system T protein (aminomethyltransferase): gcvT (HWD63_09430); glycine cleavage system H protein: gcvH (HWD63_15150).
  GTP <=> 2,5-Diamino-6-(5-phospho-D-ribosylamino)pyrimidin-4(3H)-one. GTP + 4 H2O <=> Formate + 2,5-Diamino-6-(5-phospho-D-ribosylamino)pyrimidin-4(3H)-one + 2 Orthophosphate (R00425, EC 3.5.4.25). Catalysed by GTP cyclohydrolase II: ribA (HWD63_03825); 3,4-dihydroxy 2-butanone 4-phosphate synthase / GTP cyclohydrolase II: ribB (HWD63_05780).
  2,5-Diamino-6-(5-phospho-D-ribosylamino)pyrimidin-4(3H)-one <=> 5-Amino-6-(5'-phosphoribosylamino)uracil. 2,5-Diamino-6-(5-phospho-D-ribosylamino)pyrimidin-4(3H)-one + H2O <=> 5-Amino-6-(5'-phosphoribosylamino)uracil + Ammonia (R03459, EC 3.5.4.26). Catalysed by diaminohydroxyphosphoribosylaminopyrimidine deaminase / 5-amino-6-(5-phosphoribosylamino)uracil reductase: ribD (HWD63_08950).
  5-Amino-6-(5'-phosphoribosylamino)uracil <=> 5-Amino-6-(5'-phospho-D-ribitylamino)uracil. 5-Amino-6-(5'-phospho-D-ribitylamino)uracil + NADP+ <=> 5-Amino-6-(5'-phosphoribosylamino)uracil + NADPH + H+ (R03458, EC 1.1.1.193). Catalysed by diaminohydroxyphosphoribosylaminopyrimidine deaminase / 5-amino-6-(5-phosphoribosylamino)uracil reductase: ribD.
  D-Ribulose 5-phosphate <=> L-3,4-Dihydroxybutan-2-one 4-phosphate. D-Ribulose 5-phosphate <=> L-3,4-Dihydroxybutan-2-one 4-phosphate + Formate (R07281, EC 4.1.99.12). Catalysed by 3,4-dihydroxy 2-butanone 4-phosphate synthase / GTP cyclohydrolase II: ribB.
  1,4-Dihydroxy-2-naphthoate + all-trans-Polyprenyl diphosphate <=> Demethylmenaquinol. all-trans-Polyprenyl diphosphate + 1,4-Dihydroxy-2-naphthoate <=> Demethylmenaquinol + Diphosphate + CO2 (R10757, EC 2.5.1.74). Catalysed by 1,4-dihydroxy-2-naphthoate polyprenyltransferase: menA (HWD63_00445).
  3,4-Dihydroxy-L-phenylalanine <=> 4,5-seco-Dopa. 3,4-Dihydroxy-L-phenylalanine + Oxygen <=> 4,5-seco-Dopa (R08836, EC 1.13.11.-). Catalysed by 4,5-DOPA dioxygenase extradiol: ygiD (HWD63_10040).
  D-Mannose 6-phosphate <=> D-Mannose 1-phosphate (R01818, EC 5.4.2.8). Catalysed by phosphomannomutase: glmM (HWD63_06500).
  D-Mannose 1-phosphate <=> GDP-mannose. GTP + D-Mannose 1-phosphate <=> Diphosphate + GDP-mannose (R00885, EC 2.7.7.13). Catalysed by mannose-1-phosphate guanylyltransferase: HWD63_02890.
  Isopenicillin N <=> Penicillin N (R04147, EC 5.1.1.17). Catalysed by isopenicillin-N epimerase: HWD63_02110.
  Anthraniloyl-CoA <=> 2-Methylquinolin-4-ol. Anthraniloyl-CoA + 2 Malonyl-CoA <=> 2-Methylquinolin-4-ol + 3 CO2 + 3 CoA (R12049, EC 2.3.1.-). Catalysed by acyl carrier protein: HWD63_03800, HWD63_06695.
  Phosphoenolpyruvate + D-Erythrose 4-phosphate <=> 2-Dehydro-3-deoxy-D-arabino-heptonate 7-phosphate. Phosphoenolpyruvate + D-Erythrose 4-phosphate + H2O <=> 2-Dehydro-3-deoxy-D-arabino-heptonate 7-phosphate + Orthophosphate (R01826, EC 2.5.1.54). Catalysed by 3-deoxy-7-phosphoheptulonate synthase: aroF (HWD63_13910).
  2-Dehydro-3-deoxy-D-arabino-heptonate 7-phosphate <=> 3-Dehydroquinate. 2-Dehydro-3-deoxy-D-arabino-heptonate 7-phosphate <=> 3-Dehydroquinate + Orthophosphate (R03083, EC 4.2.3.4). Catalysed by 3-dehydroquinate synthase: aroB (HWD63_11480).
  3-Dehydroquinate <=> 3-Dehydroshikimate. 3-Dehydroquinate <=> 3-Dehydroshikimate + H2O (R03084, EC 4.2.1.10). Catalysed by 3-dehydroquinate dehydratase II: HWD63_11780.
  Shikimate 3-phosphate <=> 5-O-(1-Carboxyvinyl)-3-phosphoshikimate. Phosphoenolpyruvate + Shikimate 3-phosphate <=> Orthophosphate + 5-O-(1-Carboxyvinyl)-3-phosphoshikimate (R03460, EC 2.5.1.19). Catalysed by 3-phosphoshikimate 1-carboxyvinyltransferase: aroA (HWD63_15580).
  (R)-5-Diphosphomevalonate <=> Isopentenyl diphosphate. ATP + (R)-5-Diphosphomevalonate <=> ADP + Orthophosphate + Isopentenyl diphosphate + CO2 (R01121, EC 4.1.1.33). Catalysed by diphosphomevalonate decarboxylase: HWD63_00335.
  Amylose <=> Starch (R02110, EC 2.4.1.18). Catalysed by 1,4-alpha-glucan branching enzyme: glgB (HWD63_07655).
  L-Glutamine <=> Carbamoyl phosphate. 2 ATP + L-Glutamine + HCO3- + H2O <=> 2 ADP + Orthophosphate + L-Glutamate + Carbamoyl phosphate (R00575, EC 6.3.5.5). Catalysed by carbamoyl-phosphate synthase large subunit: carB (HWD63_07765); carbamoyl-phosphate synthase small subunit: carA (HWD63_01745).
  3-Methyl-2-oxobutanoic acid <=> 2-Dehydropantoate. 5,10-Methylenetetrahydrofolate + 3-Methyl-2-oxobutanoic acid + H2O <=> Tetrahydrofolate + 2-Dehydropantoate (R01226, EC 2.1.2.11). Catalysed by 3-methyl-2-oxobutanoate hydroxymethyltransferase: panB (HWD63_05515).
  Phenylpyruvate <=> L-Phenylalanine. L-Phenylalanine + 2-Oxoglutarate <=> Phenylpyruvate + L-Glutamate (R00694, EC 2.6.1.9). Catalysed by histidinol-phosphate aminotransferase: hisC.
  Acyl-carrier protein + Malonyl-CoA <=> Malonyl-[acyl-carrier protein]. Malonyl-CoA + Acyl-carrier protein <=> CoA + Malonyl-[acyl-carrier protein] (R01626, EC 2.3.1.39). Catalysed by [acyl-carrier-protein] S-malonyltransferase: fabD (HWD63_08410).
  Acetyl-CoA <=> Malonyl-CoA. ATP + Acetyl-CoA + HCO3- <=> ADP + Orthophosphate + Malonyl-CoA (R00742, EC 6.4.1.2). Catalysed by acetyl-CoA carboxylase, biotin carboxylase subunit: HWD63_08755; acetyl-CoA carboxylase carboxyl transferase subunit beta: HWD63_03620.
  Acetate <=> Acetyl-CoA. ATP + Acetate + CoA <=> AMP + Diphosphate + Acetyl-CoA (R00235, EC 6.2.1.1). Catalysed by acetyl-CoA synthetase: acs (HWD63_00770).
  Propanoyl-CoA + Acetyl-CoA <=> 2-Methylacetoacetyl-CoA. Propanoyl-CoA + Acetyl-CoA <=> CoA + 2-Methylacetoacetyl-CoA (R00927, EC 2.3.1.16). Catalysed by acetyl-CoA acyltransferase: HWD63_10950.
  cis-beta-D-Glucosyl-2-hydroxycinnamate <=> cis-2-Hydroxycinnamate. cis-beta-D-Glucosyl-2-hydroxycinnamate + H2O <=> cis-2-Hydroxycinnamate + D-Glucose (R04998, EC 3.2.1.21). Catalysed by beta-glucosidase: bglX (HWD63_01460).
  Malonyl-CoA <=> Dodecanoyl-[acyl-carrier protein]. Malonyl-CoA + Acetyl-CoA <=> Dodecanoyl-[acyl-carrier protein] (R11671). Catalysed by [acyl-carrier-protein] S-malonyltransferase: fabD.
  Pyruvate <=> Phosphoenolpyruvate. ATP + Pyruvate <=> ADP + Phosphoenolpyruvate (R00200, EC 2.7.1.40). Catalysed by pyruvate kinase: pyk (HWD63_15815).
  Pyruvate <=> Acetyl-CoA. Pyruvate + CoA + NAD+ <=> Acetyl-CoA + CO2 + NADH + H+ (R00209, EC 1.2.1.104). Catalysed by pyruvate dehydrogenase E1 component subunit alpha: pdhA (HWD63_05075); dihydrolipoyl dehydrogenase: lpdA.
  L-Tyrosine <=> 3-(4-Hydroxyphenyl)pyruvate. L-Tyrosine + 2-Oxoglutarate <=> 3-(4-Hydroxyphenyl)pyruvate + L-Glutamate (R00734, EC 2.6.1.9). Catalysed by histidinol-phosphate aminotransferase: hisC.
  Dimethylallyl diphosphate <=> tRNA containing 6-isopentenyladenosine. Dimethylallyl diphosphate + tRNA adenine <=> Diphosphate + tRNA containing 6-isopentenyladenosine (R01122, EC 2.5.1.75). Catalysed by tRNA dimethylallyltransferase: miaA (HWD63_09625).
  2-Oxoglutarate <=> Succinyl-CoA. 2-Oxoglutarate + CoA + NAD+ <=> Succinyl-CoA + CO2 + NADH + H+ (R08549, EC 1.2.1.105). Catalysed by dihydrolipoyl dehydrogenase: lpdA.
  Heme <=> Heme O. Heme + H2O + trans,trans-Farnesyl diphosphate <=> Heme O + Diphosphate (R07411, EC 2.5.1.141). Catalysed by heme o synthase: cyoE (HWD63_09800).
  3-Phospho-D-glycerate <=> 3-Phosphonooxypyruvate. 3-Phospho-D-glycerate + NAD+ <=> 3-Phosphonooxypyruvate + NADH + H+ (R01513, EC 1.1.1.95). Catalysed by D-3-phosphoglycerate dehydrogenase / 2-oxoglutarate reductase: HWD63_09495.
  L-Serine <=> Pyruvate. L-Serine <=> Pyruvate + Ammonia (R00220, EC 4.3.1.19). Catalysed by threonine dehydratase: ilvA (HWD63_12055).
  O-Phospho-L-serine <=> 3-Phosphonooxypyruvate. O-Phospho-L-serine + 2-Oxoglutarate <=> 3-Phosphonooxypyruvate + L-Glutamate (R04173, EC 2.6.1.52). Catalysed by phosphoserine aminotransferase: serC (HWD63_01615).
  L-Cystathionine <=> L-Homocysteine. L-Cystathionine + H2O <=> L-Homocysteine + Ammonia + Pyruvate (R01286, EC 4.4.1.13). Catalysed by cysteine-S-conjugate beta-lyase: HWD63_00490.
  L-Homocysteine <=> L-Methionine. 5-Methyltetrahydrofolate + L-Homocysteine <=> Tetrahydrofolate + L-Methionine (R00946, EC 2.1.1.13). Catalysed by 5-methyltetrahydrofolate--homocysteine methyltransferase: metH (HWD63_00970).
  2-Phospho-D-glycerate <=> Phosphoenolpyruvate. 2-Phospho-D-glycerate <=> Phosphoenolpyruvate + H2O (R00658, EC 4.2.1.11). Catalysed by enolase 1/2/3: eno (HWD63_01750).
  Ammonia <=> L-Glutamine. L-Glutamine + H2O <=> L-Glutamate + Ammonia (R00256, EC 6.3.5.5). Catalysed by carbamoyl-phosphate synthase large subunit: carB; carbamoyl-phosphate synthase small subunit: carA.
  L-Proline <=> (S)-1-Pyrroline-5-carboxylate. L-Proline + NAD+ <=> (S)-1-Pyrroline-5-carboxylate + NADH + H+ (R01248, EC 1.5.1.2). Catalysed by pyrroline-5-carboxylate reductase: proC (HWD63_07915).
  L-Proline <=> (S)-1-Pyrroline-5-carboxylate. L-Proline + NADP+ <=> (S)-1-Pyrroline-5-carboxylate + NADPH + H+ (R01251, EC 1.5.1.2). Catalysed by pyrroline-5-carboxylate reductase: proC.
  CDP-diacylglycerol <=> Phosphatidylserine. CDP-diacylglycerol + L-Serine <=> CMP + Phosphatidylserine (R01800, EC 2.7.8.8). Catalysed by CDP-diacylglycerol---serine O-phosphatidyltransferase: pssA (HWD63_08470).
  L-Ornithine <=> L-Glutamate 5-semialdehyde. L-Ornithine + 2-Oxoglutarate <=> L-Glutamate 5-semialdehyde + L-Glutamate (R00667, EC 2.6.1.13). Catalysed by ornithine--oxo-acid transaminase: rocD (HWD63_09990).
  D-Fructose 6-phosphate <=> D-Fructose 1,6-bisphosphate. ATP + D-Fructose 6-phosphate <=> ADP + D-Fructose 1,6-bisphosphate (R00756, EC 2.7.1.11). Catalysed by 6-phosphofructokinase 1: pfkA (HWD63_14930).
  D-Fructose 1,6-bisphosphate <=> Glycerone phosphate + D-Glyceraldehyde 3-phosphate (R01068, EC 4.1.2.13). Catalysed by fructose-bisphosphate aldolase, class II: fbaA (HWD63_06860).
  D-Glyceraldehyde 3-phosphate + D-Fructose 6-phosphate <=> D-Erythrose 4-phosphate + D-Xylulose 5-phosphate. D-Fructose 6-phosphate + D-Glyceraldehyde 3-phosphate <=> D-Erythrose 4-phosphate + D-Xylulose 5-phosphate (R01067, EC 2.2.1.1). Catalysed by transketolase: HWD63_00480.
  D-Glyceraldehyde 3-phosphate + Sedoheptulose 7-phosphate <=> D-Xylulose 5-phosphate + D-Ribose 5-phosphate. Sedoheptulose 7-phosphate + D-Glyceraldehyde 3-phosphate <=> D-Ribose 5-phosphate + D-Xylulose 5-phosphate (R01641, EC 2.2.1.1). Catalysed by transketolase: HWD63_00480.
  D-Ribose 5-phosphate <=> D-Ribulose 5-phosphate (R01056, EC 5.3.1.6). Catalysed by ribose 5-phosphate isomerase A: rpiA (HWD63_06445).
  D-Glyceraldehyde 3-phosphate + Sedoheptulose 7-phosphate <=> D-Erythrose 4-phosphate + D-Fructose 6-phosphate. Sedoheptulose 7-phosphate + D-Glyceraldehyde 3-phosphate <=> D-Erythrose 4-phosphate + D-Fructose 6-phosphate (R08575, EC 2.2.1.2). Catalysed by transaldolase: fsa (HWD63_08375).
  D-Fructose 6-phosphate <=> D-Fructose 1,6-bisphosphate. D-Fructose 1,6-bisphosphate + H2O <=> D-Fructose 6-phosphate + Orthophosphate (R00762, EC 3.1.3.11). Catalysed by fructose-1,6-bisphosphatase I: fbp (HWD63_02985).
  2-Oxoadipate <=> Glutaryl-CoA. 2-Oxoadipate + CoA + NAD+ <=> Glutaryl-CoA + CO2 + NADH + H+ (R01933, EC 1.2.1.-). Catalysed by dihydrolipoyl dehydrogenase: lpdA.
  N1-[(S)-3-amino-3-carboxypropyl]agmatine <=> N1-(3-Aminopropyl)agmatine. N1-[(S)-3-amino-3-carboxypropyl]agmatine <=> N1-(3-Aminopropyl)agmatine + CO2 (R13284, EC 4.1.1.127). Catalysed by carboxyaminopropylagmatine decarboxylase: nspC (HWD63_09705).
  Propanoyl-CoA <=> (S)-Methylmalonyl-CoA. ATP + Propanoyl-CoA + HCO3- <=> ADP + Orthophosphate + (S)-Methylmalonyl-CoA (R01859, EC 6.4.1.3). Catalysed by propionyl-CoA carboxylase beta subunit: HWD63_07040.
  Isocitrate <=> Oxalosuccinate. Isocitrate + NADP+ <=> Oxalosuccinate + NADPH + H+ (R01899, EC 1.1.1.42). Catalysed by isocitrate dehydrogenase: HWD63_08585.
  Oxalosuccinate <=> 2-Oxoglutarate. Oxalosuccinate <=> 2-Oxoglutarate + CO2 (R00268, EC 1.1.1.42). Catalysed by isocitrate dehydrogenase: HWD63_08585.
  (S)-Malate <=> Fumarate. (S)-Malate <=> Fumarate + H2O (R01082, EC 4.2.1.2). Catalysed by fumarate hydratase, class II: fumC (HWD63_05525).
  beta-D-Glucose 6-phosphate <=> D-Glucono-1,5-lactone 6-phosphate. beta-D-Glucose 6-phosphate + NADP+ <=> D-Glucono-1,5-lactone 6-phosphate + NADPH + H+ (R02736, EC 1.1.1.363, 1.1.1.49). Catalysed by glucose-6-phosphate 1-dehydrogenase: zwf (HWD63_12405).
  D-Glucono-1,5-lactone 6-phosphate <=> 6-Phospho-D-gluconate. D-Glucono-1,5-lactone 6-phosphate + H2O <=> 6-Phospho-D-gluconate (R02035, EC 3.1.1.31). Catalysed by 6-phosphogluconolactonase: pgl (HWD63_01350).
  6-Phospho-D-gluconate <=> D-Ribulose 5-phosphate. 6-Phospho-D-gluconate + NADP+ <=> D-Ribulose 5-phosphate + CO2 + NADPH + H+ (R01528, EC 1.1.1.44). Catalysed by 6-phosphogluconate dehydrogenase: gndA (HWD63_12400).
  6-Phospho-D-gluconate <=> D-Ribulose 5-phosphate. 6-Phospho-D-gluconate + NAD+ <=> D-Ribulose 5-phosphate + CO2 + NADH + H+ (R10221, EC 1.1.1.343). Catalysed by 6-phosphogluconate dehydrogenase: gndA.
  beta-D-Glucose 6-phosphate <=> D-Glucono-1,5-lactone 6-phosphate. beta-D-Glucose 6-phosphate + NAD+ <=> D-Glucono-1,5-lactone 6-phosphate + NADH + H+ (R10907, EC 1.1.1.363). Catalysed by glucose-6-phosphate 1-dehydrogenase: zwf.
  D-Glucose 6-phosphate <=> D-Glucose. ATP + D-Glucose <=> ADP + D-Glucose 6-phosphate (R00299, EC 2.7.1.2). Catalysed by glucokinase: HWD63_12095.
  Starch <=> D-Glucose 1-phosphate. Starch + Orthophosphate <=> Amylose + D-Glucose 1-phosphate (R02111, EC 2.4.1.1). Catalysed by glycogen phosphorylase: glgP (HWD63_07050).
  Succinate <=> Succinyl-CoA. ATP + Succinate + CoA <=> ADP + Orthophosphate + Succinyl-CoA (R00405, EC 6.2.1.5). Catalysed by succinyl-CoA synthetase alpha subunit: sucD (HWD63_07735); succinyl-CoA synthetase beta subunit: sucC (HWD63_06485).
  L-Threonine <=> 2-Oxobutanoate. L-Threonine <=> 2-Oxobutanoate + Ammonia (R00996, EC 4.3.1.19). Catalysed by threonine dehydratase: ilvA.
  Aminofructose 6-phosphate <=> Iminoerythrose 4-phosphate. Aminofructose 6-phosphate + D-Ribose 5-phosphate <=> Iminoerythrose 4-phosphate + Sedoheptulose 7-phosphate (R06590, EC 2.2.1.1). Catalysed by transketolase: HWD63_00480.
  IMP <=> 1-(5'-Phosphoribosyl)-5-formamido-4-imidazolecarboxamide. IMP + H2O <=> 1-(5'-Phosphoribosyl)-5-formamido-4-imidazolecarboxamide (R01127, EC 3.5.4.10). Catalysed by phosphoribosylaminoimidazolecarboxamide formyltransferase / IMP cyclohydrolase: purH (HWD63_05865).
  IMP <=> Xanthosine 5'-phosphate. IMP + NAD+ + H2O <=> Xanthosine 5'-phosphate + NADH + H+ (R01130, EC 1.1.1.205). Catalysed by IMP dehydrogenase: guaB (HWD63_05135).
  Xanthosine 5'-phosphate <=> Xanthine. Xanthosine 5'-phosphate + Diphosphate <=> Xanthine + 5-Phospho-alpha-D-ribose 1-diphosphate (R02142, EC 2.4.2.8). Catalysed by hypoxanthine phosphoribosyltransferase: hpt (HWD63_08995).
  Xanthosine 5'-phosphate <=> Xanthosine. Xanthosine 5'-phosphate + H2O <=> Xanthosine + Orthophosphate (R02719, EC 3.1.3.5). Catalysed by 5'/3'-nucleotidase: surE (HWD63_15390).
  Xanthosine <=> Xanthine. Xanthosine + Orthophosphate <=> Xanthine + alpha-D-Ribose 1-phosphate (R02297, EC 2.4.2.1). Catalysed by purine-nucleoside phosphorylase: HWD63_06895.
  L-Asparagine <=> L-Aspartate. ATP + L-Aspartate + L-Glutamine + H2O <=> AMP + Diphosphate + L-Asparagine + L-Glutamate (R00578, EC 6.3.5.4). Catalysed by asparagine synthase (glutamine-hydrolysing): asnB (HWD63_02785), asnB (HWD63_02830), asnB (HWD63_13365).
  Ethanol <=> Acetaldehyde. Ethanol + NADP+ <=> Acetaldehyde + NADPH + H+ (R00746, EC 1.1.1.2). Catalysed by alcohol dehydrogenase (NADP+): HWD63_03910.
  Ethanol <=> Acetaldehyde. Ethanol + NAD+ <=> Acetaldehyde + NADH + H+ (R00754, EC 1.1.1.1). Catalysed by alcohol dehydrogenase, propanol-preferring: HWD63_00310.
  5-Phosphoribosylamine <=> 5-Phospho-alpha-D-ribose 1-diphosphate. 5-Phosphoribosylamine + Diphosphate + L-Glutamate <=> L-Glutamine + 5-Phospho-alpha-D-ribose 1-diphosphate + H2O (R01072, EC 2.4.2.14). Catalysed by amidophosphoribosyltransferase: HWD63_10185.
  beta-D-Glucose <=> beta-D-Glucose 6-phosphate. ATP + beta-D-Glucose <=> ADP + beta-D-Glucose 6-phosphate (R01600, EC 2.7.1.2). Catalysed by glucokinase: HWD63_12095.
  alpha-D-Glucose <=> alpha-D-Glucose 6-phosphate. ATP + alpha-D-Glucose <=> ADP + alpha-D-Glucose 6-phosphate (R01786, EC 2.7.1.2). Catalysed by glucokinase: HWD63_12095.
  Prunasin <=> Mandelonitrile. Prunasin + H2O <=> Mandelonitrile + D-Glucose (R02558, EC 3.2.1.21). Catalysed by beta-glucosidase: bglX.
  Prunasin <=> Amygdalin. Prunasin + D-Glucose <=> Amygdalin + H2O (R02985, EC 3.2.1.21). Catalysed by beta-glucosidase: bglX.
  5-Phosphoribosylamine <=> 5'-Phosphoribosylglycinamide. ATP + 5-Phosphoribosylamine + Glycine <=> ADP + Orthophosphate + 5'-Phosphoribosylglycinamide (R04144, EC 6.3.4.13). Catalysed by phosphoribosylamine---glycine ligase: purD (HWD63_12805).
  5'-Phosphoribosyl-N-formylglycinamide <=> 2-(Formamido)-N1-(5'-phosphoribosyl)acetamidine. ATP + 5'-Phosphoribosyl-N-formylglycinamide + L-Glutamine + H2O <=> ADP + Orthophosphate + 2-(Formamido)-N1-(5'-phosphoribosyl)acetamidine + L-Glutamate (R04463, EC 6.3.5.3). Catalysed by phosphoribosylformylglycinamidine synthase: purL (HWD63_00955).
  5-Carboxyamino-1-(5-phospho-D-ribosyl)imidazole <=> 1-(5-Phospho-D-ribosyl)-5-amino-4-imidazolecarboxylate (R07405, EC 5.4.99.18). Catalysed by 5-(carboxyamino)imidazole ribonucleotide mutase: purE (HWD63_07870).
  1-(5'-Phosphoribosyl)-5-amino-4-(N-succinocarboxamide)-imidazole <=> 1-(5'-Phosphoribosyl)-5-amino-4-imidazolecarboxamide. 1-(5'-Phosphoribosyl)-5-amino-4-(N-succinocarboxamide)-imidazole <=> Fumarate + 1-(5'-Phosphoribosyl)-5-amino-4-imidazolecarboxamide (R04559, EC 4.3.2.2). Catalysed by adenylosuccinate lyase: purB (HWD63_12260).
  1-(5'-Phosphoribosyl)-5-amino-4-imidazolecarboxamide <=> 1-(5'-Phosphoribosyl)-5-formamido-4-imidazolecarboxamide. 10-Formyltetrahydrofolate + 1-(5'-Phosphoribosyl)-5-amino-4-imidazolecarboxamide <=> Tetrahydrofolate + 1-(5'-Phosphoribosyl)-5-formamido-4-imidazolecarboxamide (R04560, EC 2.1.2.3). Catalysed by phosphoribosylaminoimidazolecarboxamide formyltransferase / IMP cyclohydrolase: purH.
  (S)-3-Methyl-2-oxopentanoic acid + Enzyme N6-(lipoyl)lysine <=> [Dihydrolipoyllysine-residue (2-methylpropanoyl)transferase] S-(2-methylbutanoyl)dihydrolipoyllysine + CO2 (R04225, EC 1.2.4.4). Catalysed by 2-oxoisovalerate dehydrogenase E1 component: HWD63_13015.
  Enzyme N6-(dihydrolipoyl)lysine + NAD+ <=> Enzyme N6-(lipoyl)lysine + NADH + H+ (R07618, EC 1.8.1.4). Catalysed by dihydrolipoyl dehydrogenase: lpdA.

## Modules complete in this genome
  Lysine biosynthesis, DAP aminotransferase pathway, aspartate => lysine (M00527)
  dTDP-L-Rha biosynthesis, Glc-1P => dTDP-L-Rha (M00793)
